1261063.4 (emmamglass/Gardnerella_Pangenome): Phenylalanine, tyrosine and tryptophan biosynthesis
Organism: Gardnerella pickettii JCP8017B
12 reactions and 13 genes.
The model file names no subsystems; reactions are grouped by the subsystem or pathway that their identifiers have in BiGG, VMH, KEGG or MetaCyc, so a group may be only a fragment of its pathway.
Gene identifiers with a prefix, such as daa:AKL17_1428, appear to be sequence matches in KEGG and can belong to other species.

- Anthranilate + PRPP => N-5-phosphoribosyl-anthranilate + PPi + H+ in the cytosol. ANPRT (EC 2.4.2.18), encoded by daa:AKL17_1428.
- N-5-phosphoribosyl-anthranilate <=> 1-(2-carboxyphenylamino)-1-deoxyribulose 5-phosphate in the cytosol. Pra Isomerase (EC 5.3.1.24), encoded by arf:AR1Y2_1678.
- Pretyrosine + H+ => L-Phenylalanine + H2O + CO2 in the cytosol. L-Arogenate hydro-lyase (decarboxylating) (EC 4.2.1.51, 4.2.1.91), encoded by gvg:HMPREF0421_21122 or bbay:A4V04_08065 or vow:A9237_17550 or vbr:A6E01_16510.
- Shikimate + NADP <=> 3-Dehydroshikimate + NADPH + H+ in the cytosol. Shikimate 5-Dehydrogenase (EC 1.1.1.25, 1.1.1.282), encoded by gvg:HMPREF0421_20764.
- 5-Dehydroquinate <=> H2O + 3-Dehydroshikimate in the cytosol. 3-DEHYDROQUINATE-DEHYDRATASE-RXN (EC 4.2.1.10), encoded by gvh:HMPREF9231_0451.
- DAHP => 5-Dehydroquinate + Phosphate in the cytosol. 3-Dehydroquinate-Synthase-Rxn.D (EC 4.2.3.4), encoded by gvg:HMPREF0421_21086.
- ATP + Shikimate <=> ADP + H+ + 3-phosphoshikimate in the cytosol. ATP:shikimate 3-phosphotransferase (EC 2.7.1.71), encoded by gvg:HMPREF0421_21086.
- 3-phosphoshikimate + Phosphoenolpyruvate => Phosphate + 5-O--1-Carboxyvinyl-3-phosphoshikimate in the cytosol. 3-Phosphoshikimate 1-Carboxyvinyltransferase (EC 2.5.1.19), encoded by gvg:HMPREF0421_20573.
- 5-O--1-Carboxyvinyl-3-phosphoshikimate => Chorismate + Phosphate in the cytosol. Chorismate Synthase (EC 4.2.3.5), encoded by gvh:HMPREF9231_0449.
- Chorismate => Prephenate in the cytosol. Chorismate Mutase (EC 5.4.99.5), encoded by gvg:HMPREF0421_21122 or gvh:HMPREF9231_1339.
- Prephenate + H+ => H2O + CO2 + Phenylpyruvate in the cytosol. Prephenate Dehydratase (EC 4.2.1.51, 4.2.1.91), encoded by gvg:HMPREF0421_21122 or bbay:A4V04_08065 or vow:A9237_17550 or vbr:A6E01_16510.
- NAD + Prephenate => NADH + CO2 + p-hydroxyphenylpyruvate in the cytosol. Prephenate Dehydrogenase (EC 1.3.1.12), encoded by gvg:HMPREF0421_21121.